Pathway: Glycolysis / Gluconeogenesis - Taylorella equigenitalis ATCC 35865
KEGG pathway tea00010
Organism: Taylorella equigenitalis ATCC 35865 (Prokaryotes > Bacteria > Betaproteobacteria > Taylorella)
Projected from a reference pathway through KEGG orthologs, so not all of it need apply to this organism.
Class: Metabolism > Carbohydrate metabolism

Glycolysis is the process of converting glucose into pyruvate and generating small amounts of ATP (energy) and NADH (reducing power). It is a central pathway that produces important precursor metabolites: six-carbon compounds of glucose-6P and fructose-6P and three-carbon compounds of glycerone-P, glyceraldehyde-3P, glycerate-3P, phosphoenolpyruvate, and pyruvate. Acetyl-CoA, another important precursor metabolite, is produced by oxidative decarboxylation of pyruvate. When the enzyme genes of this pathway are examined in completely sequenced genomes, the reaction steps of three-carbon compounds from glycerone-P to pyruvate form a conserved core module, which is found in almost all organisms and which sometimes contains operon structures in bacterial genomes. Gluconeogenesis is a synthesis pathway of glucose from noncarbohydrate precursors. It is essentially a reversal of glycolysis with minor variations of alternative paths.

Pyruvate oxidation, pyruvate => acetyl-CoA (module M00307, complete in this genome):
Step 1: Pyruvate + Thiamin diphosphate => 2-(alpha-Hydroxyethyl)thiamine diphosphate. Pyruvate + Thiamin diphosphate <=> 2-(alpha-Hydroxyethyl)thiamine diphosphate + CO2 (R00014, EC 1.2.4.1). Catalysed by pyruvate dehydrogenase E1 component: aceE (KUI_0781).
Step 2: 2-(alpha-Hydroxyethyl)thiamine diphosphate + Enzyme N6-(lipoyl)lysine <=> [Dihydrolipoyllysine-residue acetyltransferase] S-acetyldihydrolipoyllysine + Thiamin diphosphate (R03270, EC 1.2.4.1). Catalysed by pyruvate dehydrogenase E1 component: aceE.
Step 3: [Dihydrolipoyllysine-residue acetyltransferase] S-acetyldihydrolipoyllysine <=> Acetyl-CoA + Enzyme N6-(dihydrolipoyl)lysine. Acetyl-CoA + Enzyme N6-(dihydrolipoyl)lysine <=> CoA + [Dihydrolipoyllysine-residue acetyltransferase] S-acetyldihydrolipoyllysine (R02569, EC 2.3.1.12). Catalysed by pyruvate dehydrogenase E2 component (dihydrolipoyllysine-residue acetyltransferase): aceF (KUI_0782).
* Alternative to steps 1-3: Pyruvate => Acetyl-CoA. Pyruvate + CoA + NAD+ <=> Acetyl-CoA + CO2 + NADH + H+ (R00209, EC 1.2.1.104). Catalysed by pyruvate dehydrogenase E1 component: aceE; dihydrolipoyl dehydrogenase: odhL (KUI_0705), lpdA (KUI_0783); pyruvate dehydrogenase E2 component (dihydrolipoyllysine-residue acetyltransferase): aceF.
Step 4: Enzyme N6-(dihydrolipoyl)lysine <=> Enzyme N6-(lipoyl)lysine. Enzyme N6-(dihydrolipoyl)lysine + NAD+ <=> Enzyme N6-(lipoyl)lysine + NADH + H+ (R07618, EC 1.8.1.4). Catalysed by dihydrolipoyl dehydrogenase: odhL, lpdA.

Gluconeogenesis, oxaloacetate => fructose-6P (module M00003, partly present):
Step 1: Oxaloacetate => Phosphoenolpyruvate. Reaction R00431 or R00726 or R00341. No gene is listed for this step.
Step 2: Phosphoenolpyruvate <=> 2-Phospho-D-glycerate. 2-Phospho-D-glycerate <=> Phosphoenolpyruvate + H2O (R00658, EC 4.2.1.11). Catalysed by enolase 1/2/3: eno (KUI_1008).
Step 3: 2-Phospho-D-glycerate <=> 3-Phospho-D-glycerate (R01518, EC 5.4.2.11). Catalysed by 2,3-bisphosphoglycerate-dependent phosphoglycerate mutase: gpmA (KUI_0149).
Step 4: 3-Phospho-D-glycerate <=> 3-Phospho-D-glyceroyl phosphate. ATP + 3-Phospho-D-glycerate <=> ADP + 3-Phospho-D-glyceroyl phosphate (R01512, EC 2.7.2.3). Catalysed by phosphoglycerate kinase: pgk (KUI_1341).
Step 5: 3-Phospho-D-glyceroyl phosphate <=> D-Glyceraldehyde 3-phosphate. D-Glyceraldehyde 3-phosphate + Orthophosphate + NAD+ <=> 3-Phospho-D-glyceroyl phosphate + NADH + H+ (R01061, EC 1.2.1.12). Catalysed by glyceraldehyde 3-phosphate dehydrogenase (phosphorylating): gap (KUI_1342).
Step 6: D-Glyceraldehyde 3-phosphate <=> Glycerone phosphate (R01015, EC 5.3.1.1). Catalysed by triosephosphate isomerase (TIM): tpi (KUI_0438).
Step 7: Glycerone phosphate + D-Glyceraldehyde 3-phosphate <=> D-Fructose 1,6-bisphosphate. D-Fructose 1,6-bisphosphate <=> Glycerone phosphate + D-Glyceraldehyde 3-phosphate (R01068, EC 4.1.2.13). Catalysed by fructose-bisphosphate aldolase, class II: fba (KUI_1339).
Step 8: D-Fructose 1,6-bisphosphate => D-Fructose 6-phosphate. D-Fructose 1,6-bisphosphate + H2O <=> D-Fructose 6-phosphate + Orthophosphate (R00762, EC 3.1.3.11). Catalysed by fructose-1,6-bisphosphatase I: fbp (KUI_0536).

Further reactions:
* alpha-D-Glucose 6-phosphate <=> D-Fructose 6-phosphate (R13199, EC 5.3.1.9). Catalysed by glucose-6-phosphate isomerase: pgi (KUI_1260).
* alpha-D-Glucose 6-phosphate <=> beta-D-Glucose 6-phosphate (R02739, EC 5.3.1.9). Catalysed by glucose-6-phosphate isomerase: pgi.
* alpha-D-Glucose 6-phosphate <=> beta-D-Fructose 6-phosphate (R02740, EC 5.3.1.9). Catalysed by glucose-6-phosphate isomerase: pgi.
* Pyruvate <=> Phosphoenolpyruvate. ATP + Pyruvate + H2O <=> AMP + Phosphoenolpyruvate + Orthophosphate (R00199, EC 2.7.9.2). Catalysed by pyruvate, water dikinase: pps (KUI_0812).
* Acetate => Acetyl-CoA. ATP + Acetate + CoA <=> AMP + Diphosphate + Acetyl-CoA (R00235, EC 6.2.1.1). Catalysed by acetyl-CoA synthetase: KUI_0580.
* D-Glucose 1-phosphate <=> alpha-D-Glucose 6-phosphate (R00959, EC 5.4.2.2). Catalysed by phosphomannomutase / phosphoglucomutase: KUI_0345.
* Ethanol => Acetaldehyde. Ethanol + Ubiquinone <=> Acetaldehyde + Ubiquinol (R09479, EC 1.1.5.5). Catalysed by alcohol dehydrogenase (quinone), cytochrome c subunit: adhB (KUI_1449).

Modules complete in this genome:
* Pyruvate oxidation, pyruvate => acetyl-CoA (M00307)
